SRR9206178.asm1 (Gibbons-Lab/2021_microbiome_course_data): Xylan Metabolism
Organism: an organism or community that the file does not name
4 reactions and 2 genes.
The model file names no subsystems; reactions are grouped by the subsystem or pathway that their identifiers have in BiGG, VMH, KEGG or MetaCyc, so a group may be only a fragment of its pathway.

reaction | equation | compartment | EC | gene rule | PMID
GLCURS1: Alpha-glucuronidase, de-branching xylan | H2O + Xylan (4 backbone units, 1 glcur side chain) ⇌ D-Glucuronate + Xylotetraose | cytosol | - | - | -
XYLOS1: Exo-xylosidase | 3 H2O + Xylotetraose ⇌ 4 D-Xylose | cytosol | - | k141_32_163 or k141_58_353 | -
XYLOS2: Exo-xylosidase | 2 H2O + Xylotriose ⇌ 3 D-Xylose | cytosol | - | k141_32_163 or k141_58_353 | -
XYLOS3: Exo-xylosidase | H2O + Xylobiose ⇌ 2 D-Xylose | cytosol | - | k141_32_163 or k141_58_353 | -